AGORA2 Escherichia coli KTE36: Naphthalene degradation
Organism: Escherichia coli KTE36
5 reactions and 5 genes.

reaction | equation | compartment | EC | gene rule | PMID
salicylate,NADH:oxygen oxidoreductase | 4-Hydroxymethylsalicylate + 2 proton + Nicotinamide adenine dinucleotide - reduced + O2 -> 4-Hydroxymethylcatechol + Carbon dioxide + Water + Nicotinamide adenine dinucleotide | cytosol | 1.14.13.1 | WP_000170154.1 | -
salicylate,NADH:oxygen oxidoreductase | 2 proton + m-Cresotic acid + Nicotinamide adenine dinucleotide - reduced + O2 -> 4-Methylcatechol + Carbon dioxide + Water + Nicotinamide adenine dinucleotide | cytosol | 1.14.13.1 | WP_000170154.1 | -
Spore photoproduct lyase (EC 4.1.99.-) | 2-Methylnaphthalene + Fumarate -> Naphthyl-2-methyl-succinic acid | cytosol | 4.1.99.- | WP_001076993.1 | -
Acetyl-CoA:acetoacetyl-CoA transferase, alpha subunit (EC 2.8.3.8) | Naphthyl-2-methyl-succinic acid + Succinyl-CoA <-> Naphthyl-2-methyl-succinyl-CoA + Succinate | cytosol | 2.8.3.- | (WG3_RS12555 or WG3_RS07735) and (WG3_RS12560 or WG3_RS07735) | -
salicylate,NADH:oxygen oxidoreductase | 3-Methylsalicylate + 2 proton + Nicotinamide adenine dinucleotide - reduced + O2 -> 3-Methylcatechol + Carbon dioxide + Water + Nicotinamide adenine dinucleotide | cytosol | 1.14.13.1 | WP_000170154.1 | -